One subsystem of Escherichia coli str. K-12 substr. MG1655 (macsbio/efmviz), a genome-scale metabolic model of Escherichia coli: 6 reactions and 9 genes.

1. Iron (Fe+2) transport out via proton antiport (periplasm)
   Fe2+ [cytosol] + H+ [periplasm] => Fe2+ [periplasm] + H+ [cytosol]
   Genes: fieF

2. Ferroxidase, EC 1.16.3.1
   4 Fe2+ + 4 H+ + O2 => 4 Iron (Fe3+) + 2 H2O  (periplasm)
   Genes: cueO

3. Iron transport from ferric-dicitrate via ABC system (periplasm)
   ATP [cytosol] + Fe(III)dicitrate [periplasm] + H2O [cytosol] => ADP [cytosol] + 2 Citrate [cytosol] + Iron (Fe3+) [cytosol] + H+ [cytosol] + Phosphate [cytosol]
   Genes: fecE and fecD and fecC and fecB

4. Ammonia reversible transport (periplasm)
   Ammonium [periplasm] => Ammonium [cytosol]
   Genes: amtB (can also be spontaneous)

5. O2 transport via diffusion (periplasm)
   O2 [periplasm] => O2 [cytosol]
   Genes: none (spontaneous)

6. Phosphate reversible transport via symport (periplasm)
   H+ [periplasm] + Phosphate [periplasm] => H+ [cytosol] + Phosphate [cytosol]
   Genes: pitB or pitA

Genes: fieF, fecE, fecD, fecC, fecB, cueO, amtB, pitB, pitA

Subsystem: Inorganic Ion Transport and Metabolism